Citrate cycle (TCA cycle) in Prochlorococcus marinus subsp. pastoris str. CCMP1986
Subsystem of Model Exported from COBRA Toolbox (Robaina/cgem_galapagos), a genome-scale metabolic model of Prochlorococcus marinus subsp. pastoris str. CCMP1986. It holds 9 reactions and 10 genes.

- NAD+ + CoA + Pyruvate -> NADH + CO2 + H+ + Acetyl_CoA in the cytoplasm. pyruvate:NAD+ 2-oxidoreductase, encoded by COBRAProtein420 and COBRAProtein433 and COBRAProtein338 and COBRAProtein157.
- H2O + Oxaloacetate + Acetyl_CoA -> CoA + Citrate in the cytoplasm. acetyl-CoA:oxaloacetate C-acetyltransferase, encoded by COBRAProtein58.
- Citrate <-> H2O + cis-Aconitate in the cytoplasm. citrate hydro-lyase (cis-aconitate-forming), encoded by COBRAProtein561.
- H2O + cis-Aconitate <-> Isocitrate in the cytoplasm. isocitrate hydro-lyase, encoded by COBRAProtein561.
- NADP+ + Isocitrate -> NADPH + H+ + Oxalosuccinate in the cytoplasm. Isocitrate:NADP+ oxidoreductase, encoded by COBRAProtein518.
- Oxalosuccinate -> CO2 + 2-Oxoglutarate in the cytoplasm. oxalosuccinate carboxy-lyase (2-oxoglutarate-forming), encoded by COBRAProtein518.
- H2O + Fumarate <-> (S)-Malate in the cytoplasm. (S)-malate hydro-lyase, encoded by COBRAProtein483.
- NAD+ + (S)-Malate <-> NADH + Oxaloacetate + H+ in the cytoplasm. malate dehydrogenase, encoded by COBRAProtein362.
- (S)-Malate + Plastoquinone <-> Oxaloacetate + Plastoquinol in the cytoplasm. (S)-malate:quinone oxidoreductase, encoded by COBRAProtein163.

Genes: COBRAProtein420, COBRAProtein433, COBRAProtein338, COBRAProtein157, COBRAProtein518, COBRAProtein362, COBRAProtein58, COBRAProtein163, COBRAProtein483, COBRAProtein561